AGORA2 Salmonella enterica subsp enterica serovar Enteritidis str CDC 2010K 0968: Citric acid cycle
Organism: Salmonella enterica subsp enterica serovar Enteritidis str CDC 2010K 0968
22 reactions and 33 genes.

1. aconitase (half-reaction A, Citrate hydro-lyase) (ACONTa), EC 4.2.1.3
   Citrate ⇌ cis-Aconitate + H2O  (cytosol)
   Genes: SEEE0968_RS19795 or (SEEE0968_RS13765 and SEEE0968_RS13765)

2. aconitase (half-reaction B, Isocitrate hydro-lyase) (ACONTb), EC 4.2.1.3
   cis-Aconitate + H2O ⇌ Isocitrate  (cytosol)
   Genes: SEEE0968_RS19795 or (SEEE0968_RS13765 and SEEE0968_RS13765)

3. isocitrate dehydrogenase NAD irreversible (ICDHxi)
   Isocitrate + NAD+ → 2-Oxoglutarate + CO2 + NADH  (cytosol)

4. 2-oxoglutarate dehydrogenase (r0163c), EC 1.2.4.2
   2-Oxoglutarate + H+ + Thiamine diphosphate → 3-Carboxy-1-hydroxypropyl-ThPP + CO2  (cytosol)
   Genes: 886715.3.151_12.peg or 886715.3.152_11.peg or 886715.3.3337_13.peg

5. 3-Carboxy-1-hydroxypropyl-ThPP:lipoamide (3CARLPDH), EC 1.2.4.2
   3-Carboxy-1-hydroxypropyl-ThPP + lipoamide ⇌ S-Succinyldihydrolipoamide + Thiamine diphosphate  (cytosol)
   Genes: 886715.3.151_12.peg or 886715.3.152_11.peg or 886715.3.3337_13.peg

6. Isocitrate Dehydrogenase (NADP) (ICDHy), EC 1.1.1.42
   Isocitrate + NADP+ → 2-Oxoglutarate + CO2 + NADPH  (cytosol)
   Genes: 886715.3.2061_7.peg

7. Isocitrate lyase (ICL), EC 4.1.3.1
   Isocitrate → glyoxylate + Succinate  (cytosol)
   Genes: 886715.3.75_41.peg

8. succinate dehydrogenase (SUCD1i)
   FAD + Succinate → FADH2 + Fumarate  (cytosol)

9. fumarate reductase (FRD2), EC 1.3.99.1
   Fumarate + Menaquinol 8 → Menaquinone 8 + Succinate  (cytosol)
   Genes: 886715.3.933_24.peg or 886715.3.934_26.peg

10. succinate dehydrogenase (irreversible) (menaquinone8) (SUCDimq)
   Menaquinone 8 + Succinate → Fumarate + Menaquinol 8  (cytosol)
   Genes: 886715.3.155_33.peg or 886715.3.156_29.peg

11. fumarate reductase (FRD3), EC 1.3.99.1
   2-Demethylmenaquinol 8 + Fumarate → 2-Demethylmenaquinone 8 + Succinate  (cytosol)
   Genes: 886715.3.933_24.peg or 886715.3.934_26.peg

12. succinate dehydrogenase (irreversible) (SUCDi), EC 1.3.5.2
   Ubiquinone-8 + Succinate → Fumarate + Ubiquinol-8  (cytosol)
   Genes: 886715.3.155_33.peg or 886715.3.156_29.peg

13. fumarate reductase (FRD7), EC 1.3.99.1
   Fumarate + Ubiquinol-8 → Ubiquinone-8 + Succinate  (cytosol)

14. succinyl-CoA synthetase (ADP-forming) (SUCOAS), EC 6.2.1.5
   ATP + CoA + Succinate ⇌ ADP + phosphate + Succinyl-CoA  (cytosol)
   Genes: 886715.3.149_20.peg or 886715.3.150_21.peg

15. succinyl-CoA:enzyme N6-(dihydrolipoyl)lysine S-succinyltransferase, irreversible (r0556ci)
   dihydrolipoamide + Succinyl-CoA → S-Succinyldihydrolipoamide + CoA  (cytosol)
   Genes: 886715.3.151_12.peg or 886715.3.152_11.peg or 886715.3.3337_13.peg

16. Fumarase (FUM), EC 4.2.1.2
   Fumarate + H2O ⇌ L-malate  (cytosol)
   Genes: 886715.3.2306_34.peg or 886715.3.2307_36.peg or 886715.3.948_36.peg or 886715.3.974_35.peg

17. Malate Dehydrogenase (MDH), EC 1.1.1.299, 1.1.1.37
   L-malate + NAD+ ⇌ H+ + NADH + Oxaloacetate  (cytosol)
   Genes: 886715.3.390_38.peg

18. Oxaloacetate synthase, reversible (OAASr), EC 2.3.3.1, 2.3.3.3, 4.1.3.7
   Citrate + CoA + H+ ⇌ Acetyl-CoA + H2O + Oxaloacetate  (cytosol)
   Genes: 886715.3.157.peg

19. phosphoenolpyruvate carboxykinase (PPCK), EC 4.1.1.49
   ATP + Oxaloacetate → ADP + CO2 + Phosphoenolpyruvate  (cytosol)
   Genes: 886715.3.3717_20.peg

20. malic enzyme (NAD) (ME1), EC 1.1.1.38
   L-malate + NAD+ → CO2 + NADH + Pyruvate  (cytosol)
   Genes: SEEE0968_RS12885

21. Citrate Lyase (CITL), EC 4.1.3.6
   Citrate → Acetate + Oxaloacetate  (cytosol)
   Genes: (SEEE0968_RS17595 or SEEE0968_RS20305) or (SEEE0968_RS20300 or SEEE0968_RS17600) or (SEEE0968_RS20310 or SEEE0968_RS17590)

22. succinate dehyrdogenase (SUCD4), EC 1.3.99.1
   FADH2 + Ubiquinone-8 ⇌ FAD + Ubiquinol-8  (cytosol)
   Genes: ((SEEE0968_RS17090 or SEEE0968_RS21870) and (SEEE0968_RS21875 or SEEE0968_RS17085)) or SEEE0968_RS17100 or SEEE0968_RS17095

Genes: 886715.3.151_12.peg, 886715.3.152_11.peg, 886715.3.3337_13.peg, SEEE0968_RS19795, SEEE0968_RS13765, SEEE0968_RS17595, SEEE0968_RS20305, SEEE0968_RS20300, SEEE0968_RS17600, SEEE0968_RS20310, SEEE0968_RS17590, 886715.3.933_24.peg, 886715.3.934_26.peg, 886715.3.2306_34.peg, 886715.3.2307_36.peg, 886715.3.948_36.peg, 886715.3.974_35.peg, 886715.3.2061_7.peg, 886715.3.75_41.peg, 886715.3.390_38.peg, SEEE0968_RS12885, 886715.3.157.peg, 886715.3.3717_20.peg, SEEE0968_RS17090, SEEE0968_RS21870, SEEE0968_RS21875, SEEE0968_RS17085, SEEE0968_RS17100, SEEE0968_RS17095, 886715.3.155_33.peg, 886715.3.156_29.peg, 886715.3.149_20.peg, 886715.3.150_21.peg